blankName (saracardoso/Metabolic_Models): Phenylalanine, tyrosine and tryptophan biosynthesis
Organism: Homo sapiens
106 reactions and 109 genes.

- O2 + phenylalanine + tetrahydrobiopterin -> dihydrobiopterin + H2O + tyrosine in the cytosol. MAR03940 (EC 1.14.16.1), encoded by PAH. PMID 3298976, 4074362. Closed in the default model.
- O2 + tetrahydrobiopterin + tyrosine -> dihydrobiopterin + H2O + L-dopa in the cytosol. MAR06728 (EC 1.14.16.2), encoded by TH. Closed in the default model.
- L-dopa + SAM -> 3-O-methyldopa + H+ + SAH in the cytosol. MAR06730 (EC 2.1.1.6), encoded by COMT or LRRC51 or TOMT. PMID 12075857.
- H+ + L-dopa -> CO2 + dopamine in the cytosol. MAR06731 (EC 4.1.1.28), encoded by DDC.
- H2O + salsolinol <-> acetaldehyde + dopamine in the cytosol. MAR06734, no gene assigned. PMID 8891913, 10556560, 8891913, 10556560, 8891913, 10556560.
- 3-methoxytyramine + acetaldehyde -> H2O + N-methylsalsolinol in the cytosol. MAR06765, no gene assigned. PMID 8891913, 10556560, 8891913, 8891913, 10556560, 10556560. Closed in the default model.
- ascorbate + dopamine + O2 -> dehydroascorbic acid + H2O + noradrenaline in the cytosol. MAR06741 (EC 1.14.17.1), encoded by DBH.
- noradrenaline + SAM -> adrenaline + H+ + SAH in the cytosol. MAR06743 (EC 2.1.1.28), encoded by PNMT.
- adrenaline + H2O + O2 -> 3,4-dihydroxymandelaldehyde + H2O2 + methylamine in the cytosol. MAR06745 (EC 1.4.3.4), encoded by MAOB or MAOA.
- 3,4-dihydroxymandelaldehyde + H2O + NAD+ -> 3,4-dihydroxymandelate + 2 H+ + NADH in the cytosol. MAR06753 (EC 1.2.1.5), encoded by ALDH3B1 or ALDH3A1 or ALDH3B2 or ALDH1A3. PMID 10424772, 11958479, 3466164.
- 3,4-dihydroxymandelate + SAM -> H+ + SAH + vanillylmandelate in the cytosol. MAR06755 (EC 2.1.1.6), encoded by COMT or LRRC51 or TOMT. Closed in the default model.
- 3,4-dihydroxymandelaldehyde + H2O + NADP+ -> 3,4-dihydroxymandelate + 2 H+ + NADPH in the cytosol. MAR06754 (EC 1.2.1.5), encoded by ALDH3B1 or ALDH3A1 or ALDH3B2 or ALDH1A3. PMID 11790142, 12604221. Closed in the default model.
- 3,4-dihydroxymandelaldehyde + H+ + NADH <-> 3,4-dihydroxyphenylethyleneglycol + NAD+ in the cytosol. MAR06756 (EC 1.1.1.1), encoded by ADHFE1 or ADH6 or ADH1A or ADH7 or ADH1B or ADH5 or ADH4 or ADH1C.
- adrenaline + SAM -> H+ + L-metanephrine + SAH in the cytosol. MAR06746 (EC 2.1.1.6), encoded by COMT or LRRC51 or TOMT.
- H2O + L-metanephrine + O2 -> 3-methoxy-4-hydroxyphenylglycolaldehyde + H2O2 + methylamine in the cytosol. MAR06747 (EC 1.4.3.4), encoded by MAOB or MAOA. Closed in the default model.
- 3-methoxy-4-hydroxyphenylglycolaldehyde + H2O + NAD+ -> 2 H+ + NADH + vanillylmandelate in the cytosol. MAR06748 (EC 1.2.1.5), encoded by ALDH3B1 or ALDH3A1 or ALDH3B2 or ALDH1A3. PMID 17379813, 18621017.
- 3-methoxy-4-hydroxyphenylglycolaldehyde + H2O + NADP+ -> 2 H+ + NADPH + vanillylmandelate in the cytosol. MAR06749 (EC 1.2.1.5), encoded by ALDH3B1 or ALDH3A1 or ALDH3B2 or ALDH1A3. PMID 17379813, 18621017. Closed in the default model.
- noradrenaline + SAM -> H+ + normetanephrine + SAH in the cytosol. MAR06750 (EC 2.1.1.6), encoded by COMT or LRRC51 or TOMT.
- H2O + normetanephrine + O2 -> 3-methoxy-4-hydroxyphenylglycolaldehyde + H+ + H2O2 + NH3 in the cytosol. MAR06751 (EC 1.4.3.4), encoded by MAOB or MAOA.
- H2O + noradrenaline + O2 -> 3,4-dihydroxymandelaldehyde + H+ + H2O2 + NH3 in the cytosol. MAR06752 (EC 1.4.3.4), encoded by MAOB or MAOA.
- dopamine + H2O + O2 -> 3,4-dihydroxyphenylacetaldehyde + H+ + H2O2 + NH3 in the cytosol. MAR06758 (EC 1.4.3.4, 1.4.3.6, 1.4.3.21, 1.4.3.22), encoded by AOC1 or MAOB or AOC3 or AOC2 or MAOA.
- 3,4-dihydroxyphenylacetaldehyde + H2O + NAD+ -> 3,4-dihydroxyphenylacetate + 2 H+ + NADH in the cytosol. MAR06760 (EC 1.2.1.5), encoded by ALDH3B1 or ALDH3A1 or ALDH3B2 or ALDH1A3. Closed in the default model.
- 3,4-dihydroxyphenylacetate + SAM -> H+ + homovanillate + SAH in the cytosol. MAR06762 (EC 2.1.1.6), encoded by COMT or LRRC51 or TOMT. Closed in the default model.
- 3,4-dihydroxyphenylacetaldehyde + H2O + NADP+ -> 3,4-dihydroxyphenylacetate + 2 H+ + NADPH in the cytosol. MAR06761 (EC 1.2.1.5), encoded by ALDH3B1 or ALDH3A1 or ALDH3B2 or ALDH1A3.
- dopamine + SAM -> 3-methoxytyramine + H+ + SAH in the cytosol. MAR06763 (EC 2.1.1.6), encoded by COMT or LRRC51 or TOMT.
- 3-methoxytyramine + H2O + O2 -> 3-methoxy-4-hydroxyphenylacetaldehyde + H+ + H2O2 + NH3 in the cytosol. MAR06764 (EC 1.4.3.4), encoded by MAOB or MAOA.
- 3-methoxy-4-hydroxyphenylacetaldehyde + H2O + NAD+ -> 2 H+ + homovanillate + NADH in the cytosol. MAR06766 (EC 1.2.1.5), encoded by ALDH3B1 or ALDH3A1 or ALDH3B2 or ALDH1A3. PMID 17379813, 18621017. Closed in the default model.
- 3-methoxy-4-hydroxyphenylacetaldehyde + H2O + NADP+ -> 2 H+ + homovanillate + NADPH in the cytosol. MAR06767 (EC 1.2.1.5), encoded by ALDH3B1 or ALDH3A1 or ALDH3B2 or ALDH1A3. PMID 1898068.
- dopamine + H2O2 -> dopamine-O-quinone + 2 H2O in the cytosol. MAR06808 (EC 1.11.1.7), encoded by PRDX6 or EPX or PXDN or PXDNL or LPO. PMID 9164836. Closed in the default model.
- dopamine-O-quinone + H2O2 -> dopaminochrome + H+ + 2 H2O in the cytosol. MAR06813 (EC 1.11.1.7, 1.11.1.8, 1.11.2.2), encoded by MPO or TPO or PRDX6 or EPX or LPO. Closed in the default model.
- dopaminochrome + H+ + NADPH -> leukoaminochrome + NADP+ in the cytosol. MAR06817 (EC 1.6.5.5), encoded by CRYZ. PMID 9164836. Closed in the default model.
- 2 H+ + O2 + tyrosine -> H2O + L-dopa in the cytosol. MAR06729 (EC 1.14.18.1), encoded by TYR. Closed in the default model.
- AKG + tyrosine -> 4-hydroxyphenylpyruvate + glutamate in the cytosol. MAR06768 (EC 2.6.1.1, 2.6.1.5, 2.6.1.57), encoded by GOT1 or GOT2 or TAT. PMID 15865, 3207426, 4396841, 7719646, 7999802.
- 4-hydroxyphenylpyruvate + O2 -> CO2 + homogentisate in the cytosol. MAR06772 (EC 1.13.11.27), encoded by HPD. PMID 2014797, 3037254, 4627454.
- homogentisate + O2 -> 4-maleylacetoacetate + H+ in the cytosol. MAR06774 (EC 1.13.11.5), encoded by HGD. PMID 7705358, 9244427.
- 4-maleylacetoacetate -> fumarylacetoacetate in the cytosol. MAR06776 (EC 5.2.1.2), encoded by GSTZ1. Closed in the default model.
- fumarylacetoacetate + H2O -> acetoacetate + fumarate + H+ in the cytosol. MAR06778 (EC 3.7.1.2), encoded by FAH. PMID 8364576. Closed in the default model.
- 4-hydroxyphenylpyruvate + H+ + NADH -> 4-hydroxyphenyllactate + NAD+ in the cytosol. MAR06782 (EC 1.1.1.222, 1.1.1.237), no gene assigned.
- 4-hydroxyphenyllactate -> 4-coumarate + H2O in the cytosol. MAR06783, no gene assigned.
- 4-coumarate + ATP + CoA -> 4-coumaroyl-CoA + AMP + PPi in the cytosol. MAR06784 (EC 6.2.1.12), no gene assigned.
- 4-coumaroyl-CoA + CoA + H2O + NAD+ -> 4-hydroxybenzoyl-CoA + acetyl-CoA + H+ + NADH in the cytosol. MAR06785, no gene assigned.
- 4-hydroxybenzoyl-CoA + H2O -> 4-hydroxybenzoate + CoA + H+ in the cytosol. MAR06786 (EC 3.1.2.23), no gene assigned.
- 4-hydroxy-2-quinolinecarboxylic acid + glutamate + H2O <-> AKG + kynurenine in the cytosol. MAR04222 (EC 2.6.1.7), encoded by AADAT or KYAT3 or KYAT1. PMID 10756023, 10756023.
- 3-hydroxy-L-kynurenine + AKG -> 4-(2-amino-3-hydroxyphenyl)-2,4-dioxobutanoate + glutamate in the cytosol. MAR04244 (EC 2.6.1.7), encoded by AADAT or KYAT3 or KYAT1. PMID 1017797. Closed in the default model.
- 4-(2-amino-3-hydroxyphenyl)-2,4-dioxobutanoate -> H2O + xanthurenate in the cytosol. MAR04245, no gene assigned. PMID 18124509, 6027578. Closed in the default model.
- 3-hydroxy-L-kynurenine + AKG <-> glutamate + H2O + xanthurenate in the cytosol. MAR04246 (EC 2.6.1.7), encoded by AADAT or KYAT3 or KYAT1. PMID 10559215, 8908429.
- AKG + phenylalanine <-> glutamate + phenylpyruvate in the cytosol. MAR06725 (EC 2.6.1.1, 2.6.1.5, 2.6.1.57), encoded by GOT1 or GOT2 or TAT.
- O2 + phenylpyruvate -> 2-hydroxyphenylacetate + CO2 in the cytosol. MAR06726 (EC 1.13.11.27), encoded by HPD.
- 3-hydroxy-L-kynurenine + H2O + NADP+ <-> H+ + kynurenine + NADPH + O2 in the cytosol. MAR04220 (EC 1.14.13.9), encoded by KMO.
- H2O + kynurenine -> alanine + anthranilate + H+ in the cytosol. MAR04224 (EC 3.7.1.3), encoded by KYNU. PMID 12850267, 2243296, 2732805, 377059, 501446, 6027578, 6466295.
- 2 H+ + kynurenine + UDP-glucuronate -> 3-hydroxykynurenine-O-beta-D-glucoside + UDP in the cytosol. MAR06720, no gene assigned. Closed in the default model.
- 3-hydroxykynurenine-O-beta-D-glucoside + NADH -> 4-(2-amino-3-hydroxyphenyl)-4-oxobutanoic acid-O-glucoside + NAD+ + NH3 in the cytosol. MAR06721 (EC 3.5.4.-), no gene assigned. PMID 10409626. Closed in the default model.
- H2O + O2 + tyrosine -> 4-hydroxyphenylpyruvate + H+ + H2O2 + NH3 in the cytosol. MAR06770 (EC 1.4.3.2), encoded by IL4I1. PMID 15865, 3207426, 4396841, 7719646, 7999802.
- H+ + tyrosine -> CO2 + tyramine in the cytosol. MAR06787 (EC 4.1.1.28), encoded by DDC.
- H2O + O2 + tyramine -> 4-hydroxyphenylacetaldehyde + H+ + H2O2 + NH3 in the cytosol. MAR06789 (EC 1.4.3.4, 1.4.3.21), encoded by AOC1 or MAOB or AOC3 or AOC2 or MAOA.
- 4-hydroxyphenylacetaldehyde + H2O + NAD+ -> 4-hydroxyphenylacetate + 2 H+ + NADH in the cytosol. MAR06790 (EC 1.2.1.5), encoded by ALDH3B1 or ALDH3A1 or ALDH3B2 or ALDH1A3. Closed in the default model.
- 4-hydroxyphenylacetaldehyde + H2O + NADP+ -> 4-hydroxyphenylacetate + 2 H+ + NADPH in the cytosol. MAR06791 (EC 1.2.1.5), encoded by ALDH3B1 or ALDH3A1 or ALDH3B2 or ALDH1A3.
- O2 + tyrosine -> H2O + L-dopaquinone in the cytosol. MAR06874 (EC 1.14.18.1), encoded by TYR. Closed in the default model.
- 2-carboxy-2,3-dihydro-5,6-dihydroxyindole + L-dopaquinone -> L-dopa + L-dopachrome in the cytosol. MAR06876, no gene assigned. PMID 11744399. Closed in the default model.
- L-dopachrome -> 5,6-dihydroxyindole-2-carboxylate in the cytosol. MAR06888 (EC 5.3.3.12), encoded by DCT. Closed in the default model.
- O2 + tryptophan -> L-formylkynurenine in the cytosol. MAR04214 (EC 1.13.11.11, 1.13.11.52), encoded by IDO1 or TDO2 or IDO2. PMID 10564724, 446865, 7514170. Closed in the default model.
- H2O + L-formylkynurenine -> formate + H+ + kynurenine in the cytosol. MAR04216 (EC 3.5.1.49, 3.5.1.9), encoded by AFMID. Closed in the default model.
- H2O + L-formylkynurenine -> alanine + formylanthranilate + H+ in the cytosol. MAR04218 (EC 3.7.1.3), encoded by KYNU. PMID 11354681, 162555, 17334708, 1772066. Closed in the default model.
- formylanthranilate + H2O -> anthranilate + formate + H+ in the cytosol. MAR04219 (EC 3.5.1.9), encoded by AFMID. PMID 4140137, 4190298. Closed in the default model.
- 3-hydroxy-L-kynurenine + H2O -> 3-hydroxyanthranilate + alanine in the cytosol. MAR04225 (EC 3.7.1.3), encoded by KYNU.
- 2-amino-3-carboxymuconate semialdehyde + H+ -> 2-aminomuconate semialdehyde + CO2 in the cytosol. MAR04231 (EC 4.1.1.45), encoded by ACMSD. PMID 12140278.
- 2-aminomuconate semialdehyde <-> H+ + H2O + picolinic acid in the cytosol. MAR04232, no gene assigned. PMID 9291104.
- 2-aminomuconate semialdehyde + H2O + NAD+ -> 2-aminomuconate + 2 H+ + NADH in the cytosol. MAR04233 (EC 1.2.1.32), no gene assigned. Closed in the default model.
- 2-aminomuconate + H2O + NADPH -> 2-oxoadipate + NADP+ + NH3 in the cytosol. MAR04235 (EC 1.5.1.-), no gene assigned. Closed in the default model.
- glutaryl-CoA + H+ + ubiquinone -> CO2 + crotonyl-CoA + ubiquinol in the mitochondria. MAR04242 (EC 1.3.8.6), encoded by GCDH. PMID 3081514. Closed in the default model.
- FAD + glutaryl-CoA + H+ -> CO2 + crotonyl-CoA + FADH2 in the mitochondria. MAR04243 (EC 1.3.8.6), encoded by GCDH. Closed in the default model.
- H+ + tryptophan -> CO2 + tryptamine in the cytosol. MAR06707 (EC 4.1.1.28), encoded by DDC.
- H2O + O2 + tryptamine -> H+ + H2O2 + indole-3-acetaldehyde + NH3 in the cytosol. MAR06713 (EC 1.4.3.4, 1.4.3.22), encoded by AOC1 or MAOB or MAOA.
- H2O + indole-3-acetaldehyde + NAD+ -> 2 H+ + indoleacetate + NADH in the cytosol. MAR06714 (EC 1.2.1.3), encoded by ALDH3A2 or ALDH2 or ALDH1B1 or ALDH9A1 or ALDH7A1.
- 5-hydroxy-L-tryptophan + O2 -> 5-hydroxy-N-formylkynurenine in the cytosol. MAR06716 (EC 1.13.11.52), encoded by IDO1 or IDO2. Closed in the default model.
- 5-hydroxy-N-formylkynurenine + H2O -> 5-hydroxykynurenine + formate + H+ in the cytosol. MAR06717 (EC 3.5.1.9), encoded by AFMID. Closed in the default model.
- 5-hydroxykynurenine + H+ -> 5-hydroxykynurenamine + CO2 in the cytosol. MAR06718 (EC 4.1.1.28), encoded by DDC. Closed in the default model.
- 5-hydroxykynurenamine + O2 -> 4,6-dihydroxyquinoline + H+ + H2O2 + NH3 in the cytosol. MAR06719 (EC 1.4.3.4), encoded by MAOB or MAOA. Closed in the default model.
- salsolinol + SAM -> H+ + N-methylsalsolinol + SAH in the cytosol. MAR06736 (EC 2.1.1.6), encoded by COMT or LRRC51 or TOMT. PMID 10556560, 8891913, 10556560, 8891913, 10556560, 8891913, 10556560, 8891913. Closed in the default model.
- H2O + salsolinol-1-carboxylate -> dopamine + pyruvate in the cytosol. MAR06738, no gene assigned. PMID 10556560, 10556560, 8891914, 8891914, 8891914, 10556560. Closed in the default model.
- salsolinol-1-carboxylate -> 1,2-dehydrosalsolinol + CO2 + 2 H+ in the cytosol. MAR06740 (EC 4.1.1.28), encoded by DDC. PMID 10556560, 8891913, 10556560, 8891913, 10556560, 8891913, 10556560, 8891913. Closed in the default model.
- 4,6,7-trihydroxy-1,2,3,4-tetrahydroisoquinoline + H2O -> formaldehyde + noradrenaline in the cytosol. MAR06742, no gene assigned. PMID 8891913. Closed in the default model.
- 6,7-dihydroxy-1,2,3,4-tetrahydroisoquinoline + H2O -> dopamine + formaldehyde in the cytosol. MAR06807, no gene assigned. PMID 8891913. Closed in the default model.
- 5-S-glutathionyl-dopamine -> dopamine-O-quinone + GSH in the cytosol. MAR06811 (EC 2.5.1.18), encoded by MGST1 or GSTO2 or GSTP1 or MGST2 or GSTT2 or GSTZ1 or GSTT2B or GSTM1 or GSTM5 or GSTM3 or MGST3 or GSTO1 or HPGDS or GSTM4 or GSTA4 or GSTA3 or GSTA5 or GSTK1 or GSTM2 or GSTA1 or GSTA2. PMID 9164836, 10903891. Closed in the default model.
- 3,5-diiodo-L-thyronine + NADPH -> 3-monoiodo-L-thyronine + iodide + NADP+ in the endoplasmic reticulum. MAR06849 (EC 1.97.1.10), encoded by DIO2 or DIO1. Closed in the default model.
- 3,5-diiodo-L-thyronine + iodide + NADP+ -> NADPH + triiodothyronine in the endoplasmic reticulum. MAR06841 (EC 1.97.1.10), encoded by DIO2 or DIO1. Closed in the default model.
- 2-carboxy-2,3-dihydro-5,6-dihydroxyindole + H+ -> L-dopaquinone in the cytosol. MAR06875, no gene assigned. PMID 11744399. Closed in the default model.
- 5-S-cysteinyldopa -> cysteine + L-dopaquinone in the cytosol. MAR06877, no gene assigned. PMID 8931873, 8819121, 8819121, 8931873, 8819121, 8931873. Closed in the default model.
- 5-S-glutathionyl-L-dopa -> GSH + L-dopaquinone in the cytosol. MAR06883 (EC 2.5.1.18), encoded by MGST1 or GSTO2 or GSTP1 or MGST2 or GSTT2 or GSTZ1 or GSTT2B or GSTM1 or GSTM5 or GSTM3 or MGST3 or GSTO1 or HPGDS or GSTM4 or GSTA4 or GSTA3 or GSTA5 or GSTK1 or GSTM2 or GSTA1 or GSTA2. PMID 10903891, 10903891, 10903891, 10903891. Closed in the default model.
- O2 + phenylalanine -> 2-phenylacetamide + CO2 + H2O in the cytosol. MAR07628 (EC 1.11.1.7), encoded by PRDX6 or EPX or PXDN or PXDNL or LPO.
- 2-phenylacetamide + H2O -> H+ + NH3 + phenylacetate in the cytosol. MAR07756 (EC 3.5.1.4), encoded by FAAH2.
- ATP + CoA + phenylacetate -> AMP + phenylacetyl-CoA + PPi in the cytosol. MAR08794, no gene assigned.
- glutamine + phenylacetyl-CoA -> CoA + phenylacetylglutamine in the cytosol. MAR08795, no gene assigned.
- glycine + phenylacetyl-CoA -> CoA + H+ + phenylacetylglycine in the cytosol. MAR08796 (EC 2.3.1.13), encoded by GLYAT. Closed in the default model.
- O2 + phenylalanine + tetrahydrobiopterin -> 4alpha-hydroxytetrahydrobiopterin + tyrosine in the cytosol. MAR08539 (EC 1.14.16.1), encoded by PAH. Closed in the default model.
- 3,3-diiodo-L-thyronine + iodide + NADP+ <-> NADPH + triiodothyronine in the cytosol. MAR06826 (EC 1.97.1.10, 1.97.1.11), encoded by DIO3 or DIO2 or DIO1.
- iodide + NADP+ + triiodothyronine <-> NADPH + thyroxine in the cytosol. MAR06854 (EC 1.97.1.10), encoded by DIO2 or DIO1.
- 3,3-diiodo-L-thyronine + PAPS -> 3,3-diiodo-L-thyronine-4-O-sulfate + H+ + PAP in the cytosol. MAR06829 (EC 2.8.2.-), encoded by NDST1 or UST or CHST10 or CHST8 or SULT4A1 or CHST5 or HS6ST1 or NDST4 or CHST4 or CHST7 or HS2ST1 or CHST9 or GAL3ST2 or NDST3 or NDST2 or HS6ST2 or SULT1B1 or CHST2 or GAL3ST3 or CHST6 or HS6ST3 or GAL3ST4 or SULT1C4 or SULT1C2. PMID 10199779, 9463486, 8767510, 11397879, 12039030. Closed in the default model.
- 3,3-diiodo-L-thyronine-4-O-sulfate + H2O -> 3,3-diiodo-L-thyronine + H+ + sulfate in the cytosol. MAR06831 (EC 3.1.6.2), encoded by STS. PMID 8767510, 2765556, 7263841, 11861502, 3988241. Closed in the default model.
- 3,3-diiodo-L-thyronine + iodide + NADP+ <-> NADPH + reverse triiodthyronine in the cytosol. MAR06834 (EC 1.97.1.10), encoded by DIO2 or DIO1.
- PAPS + reverse triiodthyronine -> 3,5,3-triiodothyronine-4-sulfate + H+ + PAP in the cytosol. MAR06838 (EC 2.8.2.-), encoded by SULT1B1 or SULT1C2. PMID 10199779, 9463486, 8767510, 11397879, 12039030. Closed in the default model.
- 3,5,3-triiodothyronine-4-sulfate + H2O -> H+ + reverse triiodthyronine + sulfate in the cytosol. MAR06839 (EC 3.1.6.2), encoded by STS. PMID 3988241, 8767510, 2765556, 7263841, 11861502. Closed in the default model.
- 3,5-diiodo-L-thyronine + PAPS -> 3,5-diiodo-L-thyronine-4-O-sulfate + H+ + PAP in the cytosol. MAR06844 (EC 2.8.2.-), encoded by SULT1B1 or SULT1C2. PMID 10199779, 9463486, 8767510, 11397879, 12039030. Closed in the default model.
- 3,5-diiodo-L-thyronine-4-O-sulfate + H2O -> 3,5-diiodo-L-thyronine + H+ + sulfate in the cytosol. MAR06845 (EC 3.1.6.2), encoded by STS. PMID 3988241, 8767510, 2765556, 7263841, 11861502. Closed in the default model.
- 3-monoiodo-L-thyronine + PAPS -> 3-monoiodo-L-thyronine-4-O-sulfate + H+ + PAP in the cytosol. MAR06850 (EC 2.8.2.-), encoded by SULT1B1 or SULT1C2. PMID 10199779, 9463486, 8767510, 11397879, 12039030. Closed in the default model.
- 3-monoiodo-L-thyronine-4-O-sulfate + H2O -> 3-monoiodo-L-thyronine + H+ + sulfate in the cytosol. MAR06851 (EC 3.1.6.2), encoded by STS. PMID 3988241, 8767510, 2765556, 7263841, 11861502. Closed in the default model.

Genes: PAH, IDO1, TDO2, IDO2, AFMID, KYNU, KMO, AADAT, KYAT3, KYAT1, ACMSD, GCDH, DDC, AOC1, MAOB, MAOA, ALDH3A2, ALDH2, ALDH1B1, ALDH9A1, ALDH7A1, GOT1, GOT2, TAT, HPD, TH, TYR, COMT, LRRC51, TOMT, DBH, PNMT, ALDH3B1, ALDH3A1, ALDH3B2, ALDH1A3, ADHFE1, ADH6, ADH1A, ADH7, ADH1B, ADH5, ADH4, ADH1C, AOC3, AOC2, IL4I1, HGD, GSTZ1, FAH, PRDX6, EPX, PXDN, PXDNL, LPO, MGST1, GSTO2, GSTP1, MGST2, GSTT2, GSTT2B, GSTM1, GSTM5, GSTM3, MGST3, GSTO1, HPGDS, GSTM4, GSTA4, GSTA3, GSTA5, GSTK1, GSTM2, GSTA1, GSTA2, MPO, TPO, CRYZ, DIO3, DIO2, DIO1, NDST1, UST, CHST10, CHST8, SULT4A1, CHST5, HS6ST1, NDST4, CHST4, CHST7, HS2ST1, CHST9, GAL3ST2, NDST3, NDST2, HS6ST2, SULT1B1, CHST2, GAL3ST3, CHST6, HS6ST3, GAL3ST4, SULT1C4, SULT1C2, STS, DCT, FAAH2, GLYAT